SRR9205936.asm1 (Gibbons-Lab/2021_microbiome_course_data): Murein Recycling
Organism: an organism or community that the file does not name
33 reactions and 19 genes.
The model file names no subsystems; reactions are grouped by the subsystem or pathway that their identifiers have in BiGG, VMH, KEGG or MetaCyc, so a group may be only a fragment of its pathway.

reaction | equation | compartment | EC | gene rule | PMID
D-alanine-D-alanine dipeptidase | D-Alanyl-D-alanine + H2O => 2 D-Alanine | cytosol | 3.4.13.22 | k141_34_78 | -
L-alanyl-gamma-L-glutamate peptidase | L-alanine-L-glutamate + H2O => L-Alanine + L-Glutamate | cytosol | 3.4.13.18 | k141_36_103 or k141_7_90 | -
Murein D,D-endopeptidase (murein3px4p) (periplasm) | H2O + Two disacharide linked murein units, tripeptide crosslinked tetrapeptide (A2pm->D-ala) (middle of chain) => Two linked disacharide tetrapeptide and tripeptide murein units (uncrosslinked, middle of chain) | periplasm | - | k141_23_37 or k141_32_122 or k141_7_107 | -
Murein lytic transglycosylase (murein4p3p) (periplasm) | Two linked disacharide tetrapeptide and tripeptide murein units (uncrosslinked, middle of chain) => N-Acetyl-D-glucosamine(anhydrous)N-Acetylmuramyl-tripeptide + N-Acetyl-D-glucosamine(anhydrous)N-Acetylmuramyl-tetrapeptide | periplasm | - | k141_58_68 or k141_72_347 or k141_7_104 | -
N-Acetyl-D-glucosamine(anhydrous)N-Acetylmuramyl-tripeptide amidase (periplasm) | N-Acetyl-D-glucosamine(anhydrous)N-Acetylmuramyl-tripeptide + H2O => L-alanine-D-glutamate-meso-2,6-diaminoheptanedioate + N-Acetyl-D-glucosamine(anhydrous)N-Acetylmuramic acid | periplasm | - | k141_66_20 | -
Tripeptide (LalaDgluMdap) transport via ABC system (periplasm) | L-alanine-D-glutamate-meso-2,6-diaminoheptanedioate [periplasm] + ATP [cytosol] + H2O [cytosol] => L-alanine-D-glutamate-meso-2,6-diaminoheptanedioate [cytosol] + ADP [cytosol] + H+ [cytosol] + Phosphate [cytosol] | several | - | k141_9_98 | -
UDP-N-acetylmuramate:L-alanyl-gamma-D-glutamyl-meso-diaminopimelate ligase | L-alanine-D-glutamate-meso-2,6-diaminoheptanedioate + ATP + UDP-N-acetylmuramate => ADP + H+ + Phosphate + UDP-N-acetylmuramoyl-L-alanyl-D-gamma-glutamyl-meso-2,6-diaminopimelate | cytosol | - | k141_39_213 | -
GlcNAc-anhMurNAc transport in via proton symport (periplasm) | N-Acetyl-D-glucosamine(anhydrous)N-Acetylmuramic acid [periplasm] + H+ [periplasm] => N-Acetyl-D-glucosamine(anhydrous)N-Acetylmuramic acid [cytosol] + H+ [cytosol] | several | - | k141_34_10 | -
N-Acetyl-D-glucosamine(anhydrous)N-Acetylmuramyl beta -1,4-N-acetylglucosaminidase | N-Acetyl-D-glucosamine(anhydrous)N-Acetylmuramic acid + H2O => N-Acetyl-D-glucosamine + 1,6-anhydrous-N-Acetylmuramate | cytosol | - | k141_13_130 or k141_35_55 or k141_39_24 | -
N-acetylglucosamine kinase | N-Acetyl-D-glucosamine + ATP => N-Acetyl-D-glucosamine 6-phosphate + ADP + H+ | cytosol | 2.7.1.59 | k141_27_255 | -
1,6-anhydrous-N-Acetylmuramate kinase | 1,6-anhydrous-N-Acetylmuramate + ATP + H2O => N-acetylmuramate 6-phosphate + ADP + H+ | cytosol | - | - | -
GlcNAc-anhMurNAc tripeptide transport in via proton symport (periplasm) | N-Acetyl-D-glucosamine(anhydrous)N-Acetylmuramyl-tripeptide [periplasm] + H+ [periplasm] => N-Acetyl-D-glucosamine(anhydrous)N-Acetylmuramyl-tripeptide [cytosol] + H+ [cytosol] | several | - | k141_34_10 | -
N-Acetyl-D-glucosamine(anhydrous)N-Acetylmuramyl-tripeptide amidase | N-Acetyl-D-glucosamine(anhydrous)N-Acetylmuramyl-tripeptide + H2O => L-alanine-D-glutamate-meso-2,6-diaminoheptanedioate + N-Acetyl-D-glucosamine(anhydrous)N-Acetylmuramic acid | cytosol | - | k141_66_20 | -
N-Acetyl-D-glucosamine(anhydrous)N-Acetylmuramyl-tripeptide beta -1,4-N-acetylglucosaminidase | N-Acetyl-D-glucosamine(anhydrous)N-Acetylmuramyl-tripeptide + H2O => N-Acetyl-D-glucosamine + 1,6-anhydrous-N-Acetylmuramyl-tripeptide | cytosol | - | k141_13_130 or k141_35_55 or k141_39_24 | -
Anhydrous-N-Acetylmuramyl-tripeptide amidase | 1,6-anhydrous-N-Acetylmuramyl-tripeptide + H2O => L-alanine-D-glutamate-meso-2,6-diaminoheptanedioate + 1,6-anhydrous-N-Acetylmuramate | cytosol | - | k141_66_20 | -
N-Acetyl-D-glucosamine(anhydrous)N-Acetylmuramyl-tetrapeptide amidase (periplasm) | N-Acetyl-D-glucosamine(anhydrous)N-Acetylmuramyl-tetrapeptide + H2O => L-alanine-D-glutamate-meso-2,6-diaminoheptanedioate-D-alanine + N-Acetyl-D-glucosamine(anhydrous)N-Acetylmuramic acid | periplasm | - | k141_66_20 | -
Tetrapeptide L,D-carboxypeptidase (periplasm) | L-alanine-D-glutamate-meso-2,6-diaminoheptanedioate-D-alanine + H2O => L-alanine-D-glutamate-meso-2,6-diaminoheptanedioate + D-Alanine | periplasm | - | k141_32_122 | -
Tetrapeptide (LalaDgluMdapDala) transport via ABC system (periplasm) | L-alanine-D-glutamate-meso-2,6-diaminoheptanedioate-D-alanine [periplasm] + ATP [cytosol] + H2O [cytosol] => L-alanine-D-glutamate-meso-2,6-diaminoheptanedioate-D-alanine [cytosol] + ADP [cytosol] + H+ [cytosol] + Phosphate [cytosol] | several | - | k141_9_98 | -
UDP-N-acetylmuramate:L-alanyl-gamma-D-glutamyl-meso-diaminopimelate-D-alanine ligase | L-alanine-D-glutamate-meso-2,6-diaminoheptanedioate-D-alanine + ATP + UDP-N-acetylmuramate => ADP + H+ + Phosphate + UDP-N-acetylmuramoyl-L-alanyl-D-gamma-glutamyl-meso-2,6-diaminopimelate-D-alanine | cytosol | - | k141_39_213 | -
UDP-N-acetylmuramoyl-L-alanyl-D-gamma-glutamyl-meso-2,6-diaminopimelate-D-alanine L,D-carboxypeptidase | H2O + UDP-N-acetylmuramoyl-L-alanyl-D-gamma-glutamyl-meso-2,6-diaminopimelate-D-alanine => D-Alanine + UDP-N-acetylmuramoyl-L-alanyl-D-gamma-glutamyl-meso-2,6-diaminopimelate | cytosol | - | - | -
N-Acetyl-D-glucosamine(anhydrous)N-Acetylmuramyl-tetrapeptide L,D-carboxypeptidase (periplasmic) | N-Acetyl-D-glucosamine(anhydrous)N-Acetylmuramyl-tetrapeptide + H2O => D-Alanine + N-Acetyl-D-glucosamine(anhydrous)N-Acetylmuramyl-tripeptide | periplasm | - | k141_32_122 | -
GlcNAc-anhMurNAc tetrapeptide transport in via proton symport (periplasm) | N-Acetyl-D-glucosamine(anhydrous)N-Acetylmuramyl-tetrapeptide [periplasm] + H+ [periplasm] => N-Acetyl-D-glucosamine(anhydrous)N-Acetylmuramyl-tetrapeptide [cytosol] + H+ [cytosol] | several | - | k141_34_10 | -
N-Acetyl-D-glucosamine(anhydrous)N-Acetylmuramyl-tetrapeptide amidase | N-Acetyl-D-glucosamine(anhydrous)N-Acetylmuramyl-tetrapeptide + H2O => L-alanine-D-glutamate-meso-2,6-diaminoheptanedioate-D-alanine + N-Acetyl-D-glucosamine(anhydrous)N-Acetylmuramic acid | cytosol | - | k141_66_20 | -
N-Acetyl-D-glucosamine(anhydrous)N-Acetylmuramyl-tetrapeptide beta -1,4-N-acetylglucosaminidase | N-Acetyl-D-glucosamine(anhydrous)N-Acetylmuramyl-tetrapeptide + H2O => N-Acetyl-D-glucosamine + 1,6-anhydrous-N-Acetylmuramyl-tetrapeptide | cytosol | - | k141_13_130 or k141_35_55 or k141_39_24 | -
Anhydrous-N-Acetylmuramyl-tetrapeptide amidase | 1,6-anhydrous-N-Acetylmuramyl-tetrapeptide + H2O => L-alanine-D-glutamate-meso-2,6-diaminoheptanedioate-D-alanine + 1,6-anhydrous-N-Acetylmuramate | cytosol | - | k141_66_20 | -
Murein D,D-endopeptidase (murein5px4p) (periplasm) | H2O + Two disacharide linked murein units, pentapeptide crosslinked tetrapeptide (A2pm->D-ala) (middle of chain) => Two linked disacharide pentapeptide and tetrapeptide murein units (uncrosslinked, middle of chain) | periplasm | - | k141_23_37 or k141_32_122 or k141_7_107 | -
Murein D,D-endopeptidase (murein4px4px4p) (periplasm) | H2O + Three disacharide linked murein units (tetrapeptide crosslinked tetrapeptide (A2pm->D-ala) & tetrapeptide corsslinked tetrapeptide (A2pm->D-ala)) (middle of chain) => Three disacharide linked murein units (tetrapeptide crosslinked tetrapeptide (A2pm->D-ala), one uncrosslinked tetrapaptide) (middle of chain) | periplasm | - | k141_23_37 or k141_32_122 or k141_7_107 | -
Murein lytic transglycosylase (murein4px4p4p) (periplasm) | Three disacharide linked murein units (tetrapeptide crosslinked tetrapeptide (A2pm->D-ala), one uncrosslinked tetrapaptide) (middle of chain) => N-Acetyl-D-glucosamine(anhydrous)N-Acetylmuramyl-tetrapeptide + Two disacharide linked murein units, tetrapeptide corsslinked tetrapeptide (A2pm->D-ala) (middle of chain) | periplasm | - | k141_58_68 or k141_72_347 or k141_7_104 | -
Murein D,D-endopeptidase (murein4px4p) (periplasm) | H2O + Two disacharide linked murein units, tetrapeptide corsslinked tetrapeptide (A2pm->D-ala) (middle of chain) => Two linked disacharide tetrapeptide murein units (uncrosslinked, middle of chain) | periplasm | - | k141_23_37 or k141_32_122 or k141_7_107 | -
Murein lytic transglycosylase (murein4p4p) (periplasm) | Two linked disacharide tetrapeptide murein units (uncrosslinked, middle of chain) => 2 N-Acetyl-D-glucosamine(anhydrous)N-Acetylmuramyl-tetrapeptide | periplasm | - | k141_58_68 or k141_72_347 or k141_7_104 | -
Murein L,D-endopeptidase (murein3px3p) (periplasm) | H2O + Two disacharide linked murein units, tripeptide crosslinked tripeptide (A2pm->A2pm) (middle of chain) => Two linked disacharide tripeptide murein units (uncrosslinked, middle of chain) | periplasm | - | k141_13_3 or k141_63_9 or k141_7_107 | -
Murein lytic transglycosylase (murein3p3p) (periplasm) | Two linked disacharide tripeptide murein units (uncrosslinked, middle of chain) => 2 N-Acetyl-D-glucosamine(anhydrous)N-Acetylmuramyl-tripeptide | periplasm | - | k141_58_68 or k141_72_347 or k141_7_104 | -
Murein L,D-endopeptidase (murein5px3p) (periplasm) | H2O + Two disacharide linked murein units, pentapeptide corsslinked tripeptide (A2pm->A2pm) (middle of chain) => Two linked disacharide pentapeptide and tripeptide murein units (uncrosslinked, middle of chain) | periplasm | - | k141_13_3 or k141_63_9 or k141_7_107 | -